Pyrimidine metabolism in an organism or community that the file does not name
Subsystem of SRR9274826.asm1 (Gibbons-Lab/2021_microbiome_course_data), a genome-scale metabolic model of an organism or community that the file does not name. It holds 5 reactions and 4 genes.
The model file names no subsystems; reactions are grouped by the subsystem or pathway that their identifiers have in BiGG, VMH, KEGG or MetaCyc, so a group may be only a fragment of its pathway.

- N-Carbamoyl-beta-alanine + H2O + 2 H+ => Beta-Alanine + CO2 + Ammonium in the cytosol. Beta-ureidopropionase (EC 3.5.1.6), encoded by k141_36_10.
- CTP + H2O + H+ => Ammonium + UTP in the cytosol. DCTP deaminase (EC 3.5.4.13), encoded by k141_0_22.
- Reduced FMN + UTP => DUTP + FMN C17H19N4O9P + H2O in the cytosol. RNTR4_2, encoded by k141_45_25.
- H+ + IDP + Phosphoenolpyruvate => ITP + Pyruvate in the cytosol. Pyruvate kinase(5) (EC 2.7.1.40), encoded by k141_18_113.
- CTP + Reduced FMN => DCTP + FMN C17H19N4O9P + H2O in the cytosol. RNTR3_2, encoded by k141_45_25.